Klebsiella_SEED_model (itsamit/GCM): Limonene and pinene degradation
Organism: an organism or community that the file does not name
4 reactions and 4 genes.
The model file names no subsystems; reactions are grouped by the subsystem or pathway that their identifiers have in BiGG, VMH, KEGG or MetaCyc, so a group may be only a fragment of its pathway.

1. trans-2-Methyl-5-isopropylhexa-2,5-dienal dehydrogenase (rxn04271_c0), EC 1.2.1.-
   H2O + NAD + trans-2-Methyl-5-isopropylhexa-2,5-dienal <=> NADH + 2 H+ + trans-2-Methyl-5-isopropylhexa-2,5-dienoic acid  (cytosol_0)
   Genes: fig|6666666.1000593.peg.1364 or fig|6666666.1000593.peg.3412

2. cis-2-Methyl-5-isopropylhexa-2,5-dienal dehydrogenase (rxn04270_c0), EC 1.2.1.-
   H2O + NAD + cis-2-Methyl-5-isopropylhexa-2,5-dienal <=> NADH + 2 H+ + cis-2-Methyl-5-isopropylhexa-2,5-dienoic acid  (cytosol_0)
   Genes: fig|6666666.1000593.peg.1364 or fig|6666666.1000593.peg.3412

3. 3-Isopropylbut-3-enoyl-CoA thioesterase (rxn04278_c0), EC 3.1.2.-
   H2O + 3-Isopropylbut-3-enoyl-CoA <=> CoA + 2 H+ + 3-Isopropylbut-3-enoic acid  (cytosol_0)
   Genes: fig|6666666.1000593.peg.4309

4. rxn04238 (rxn04238_c0), EC 3.7.1.-
   H2O + 4-Isopropenyl-2-oxy-cyclohexanecarboxyl-CoA <=> H+ + 3-Isopropenylpimelyl-CoA  (cytosol_0)
   Genes: fig|6666666.1000593.peg.1933